Model Exported from COBRA Toolbox (emilpaulitz/PCM): MetaCyc:vitamin E biosynthesis (tocopherols)
Organism: an organism or community that the file does not name
6 reactions and 6 genes.

- S-Adenosylmethionine + 2-Methyl-6-phytylquinol ⇌ Adenosylhomocysteine + H+, proton + 2,3-Dimethyl-5-phytylquinol in the chloroplast. S-adenosyl-L-methionine:2-methyl-6-phytyl-1,4-benzoquinol C3-methyltransferase (EC 2.1.1.295), encoded by LOC122018716 or LOC122022487.
- 2,3-Dimethyl-5-phytylquinol ⇌ gamma-Tocopherol in the chloroplast. gamma-tocopherol lyase (decyclizing) (EC 5.5.1.24), encoded by LOC122052197 or LOC122056683.
- S-Adenosylmethionine + gamma-Tocopherol → Adenosylhomocysteine + H+, proton + alpha-Tocopherol in the chloroplast. S-adenosyl-L-methionine:gamma-tocopherol 5-O-methyltransferase (EC 2.1.1.95), encoded by LOC122034823. Imported from aragem model, gpr from Uniprot
- 2-Methyl-6-phytylquinol ⇌ delta-Tocopherol in the chloroplast. delta-tocopherol lyase (decyclizing) (EC 5.5.1.24), encoded by LOC122052197 or LOC122056683.
- S-Adenosylmethionine + delta-Tocopherol → Adenosylhomocysteine + H+, proton + beta-Tocopherol in the chloroplast. S-adenosyl-L-methionine:delta-tocopherol 5-O-methyltransferase (EC 2.1.1.95), encoded by LOC122034823. Imported from aragem model, gpr from Uniprot
- O2, oxygen + 3-(4-Hydroxyphenyl)pyruvate → CO2, carbon dioxide + Homogentisate in the chloroplast. 4-hydroxyphenylpyruvate:oxygen oxidoreductase (hydroxylating,decarboxylating); 1.13.11.27, encoded by AT1G06570.

Genes: LOC122034823, LOC122018716, LOC122022487, LOC122052197, LOC122056683, AT1G06570